One subsystem of Lactobacillus buchneri ATCC 11577 (Tjmoutinho/Lactobacillus), a genome-scale metabolic model of Lentilactobacillus buchneri ATCC 11577: 5 reactions and 7 genes.
The model file names no subsystems; reactions are grouped by the subsystem or pathway that their identifiers have in BiGG, VMH, KEGG or MetaCyc, so a group may be only a fragment of its pathway.

- H2O + Cys-Gly ⇌ Glycine + L-Cysteine in the cytosol. L-cysteinylglycine dipeptidase (EC 3.4.11.1, 3.4.11.2, 3.4.11.23), encoded by 525318_._3_._peg_._1511 or 525318_._3_._peg_._1025.
- ATP + L-Glutamate + L-Cysteine → ADP + Phosphate + H+ + gamma-Glutamylcysteine in the cytosol. L-Glutamate:L-cysteine gamma-ligase (ADP-forming) (EC 6.3.2.2), encoded by 525318_._3_._peg_._1034 or 525318_._3_._peg_._1037 or 525318_._3_._peg_._2606.
- L-Glutamate + Cys-Gly → H2O + GSH in the cytosol. glutathione gamma-glutamylaminopeptidase (EC 2.3.2.2, 3.4.19.13), no gene assigned.
- H2O2 + 2 GSH → 2 H2O + Oxidized glutathione in the cytosol. Glutathione:hydrogen-peroxide oxidoreductase (EC 1.11.1.9), encoded by 525318_._3_._peg_._31 or 525318_._3_._peg_._31.
- 2 GSH + H2S2O3 ⇌ H+ + Sulfite + Oxidized glutathione + H2S in the cytosol. Thiosulfate:thiol sulfurtransferase (EC 2.8.1.3), encoded by 525318_._3_._peg_._2576.

Subsystem: Glutathione metabolism